Lactobacillus aviarius strain UMNLAv97 (Tjmoutinho/Lactobacillus): Pentose phosphate pathway
Organism: Ligilactobacillus aviarius
9 reactions and 10 genes.
The model file names no subsystems; reactions are grouped by the subsystem or pathway that their identifiers have in BiGG, VMH, KEGG or MetaCyc, so a group may be only a fragment of its pathway.

- ATP + D-Ribose <=> ADP + H+ + ribose-5-phosphate in the cytosol. ATP:D-ribose 5-phosphotransferase (EC 2.7.1.15), encoded by 1606__SBML_DOT@SBML_DOT__peg_._1001 or 1606__SBML_DOT@SBML_DOT__peg_._153.
- ATP + ribose-5-phosphate <=> AMP + H+ + PRPP in the cytosol. ATP:D-ribose-5-phosphate diphosphotransferase (EC 2.7.6.1), encoded by 1606__SBML_DOT@SBML_DOT__peg_._667 or 1606__SBML_DOT@SBML_DOT__peg_._862.
- Ribose 1-phosphate <=> ribose-5-phosphate in the cytosol. D-Ribose 1,5-phosphomutase (EC 5.4.2.2, 5.4.2.7), encoded by 1606__SBML_DOT@SBML_DOT__peg_._703.
- ADP + H+ + deoxyribose-5-phosphate <=> ATP + Thyminose in the cytosol. Deoxyribokinase (EC 2.7.1.15), encoded by 1606__SBML_DOT@SBML_DOT__peg_._1001 or 1606__SBML_DOT@SBML_DOT__peg_._153.
- NADP + beta-D-Glucose 6-phosphate <=> NADPH + H+ + 6-phospho-D-glucono-1-5-lactone in the cytosol. beta-D-Glucose-6-phosphate:NADP+ 1-oxoreductase (EC 1.1.1.49), encoded by 1606__SBML_DOT@SBML_DOT__peg_._25.
- H2O + 6-phospho-D-glucono-1-5-lactone => H+ + 6-Phospho-D-gluconate in the cytosol. 6-Phospho-D-glucono-1,5-lactone lactonohydrolase (EC 3.1.1.31), encoded by 1606__SBML_DOT@SBML_DOT__peg_._1343.
- NADP + 6-Phospho-D-gluconate => NADPH + CO2 + D-Ribulose5-phosphate in the cytosol. 6-Phospho-D-gluconate:NADP+ 2-oxidoreductase (decarboxylating) (EC 1.1.1.351, 1.1.1.44), encoded by 1606__SBML_DOT@SBML_DOT__peg_._1176.
- D-Ribulose5-phosphate <=> D-Xylulose5-phosphate in the cytosol. D-Ribulose-5-phosphate 3-epimerase (EC 5.1.3.1), encoded by 1606__SBML_DOT@SBML_DOT__peg_._150.
- Phosphate + D-Xylulose5-phosphate => H2O + Glyceraldehyde3-phosphate + Acetylphosphate in the cytosol. D-Xylulose 5-phosphate D-glyceraldehyde-3-phosphate-lyase (adding phosphate; acetyl-phosphate-forming) (EC 4.1.2.22, 4.1.2.9), encoded by 1606__SBML_DOT@SBML_DOT__peg_._149.